Model Exported from COBRA Toolbox (emilpaulitz/PCM): MetaCyc:L-arginine biosynthesis II (acetyl cycle)
Organism: Arabidopsis thaliana
10 reactions and 21 genes.

- N-(L-Arginino)succinate ⇌ L-Arginine + 2 H+, proton + Fumarate in the chloroplast. 2-(Nomega-L-arginino)succinate arginine-lyase (fumarate-forming) (EC 4.3.2.1), encoded by AS or lcl_NC_015441.3_prot_NP_001316165.1_2324.
- Glutamate + H+, proton + N-Acetylornithine → L-Ornithine + N-Acetyl-L-glutamate in the chloroplast. N2-Acetyl-L-ornithine:L-glutamate N-acetyltransferase (EC 2.3.1.35), encoded by LOC101265059.
- L-Ornithine + Carbamoyl phosphate ⇌ Orthophosphate + L-Citrulline in the chloroplast. Carbamoyl-phosphate:L-ornithine carbamoyltransferase (EC 2.1.3.3), encoded by LOC101246902 or OTC.
- Adenosine 5-triphosphate + Aspartate + L-Citrulline → Diphosphate, Pyrophosphate + Adenosine 5-monophosphate + N-(L-Arginino)succinate in the chloroplast. L-Citrulline:L-aspartate ligase (AMP-forming) (EC 6.3.4.5), encoded by ASS.
- Adenosine 5-triphosphate + H+, proton + N-Acetyl-L-glutamate ⇌ Adenosine 5-diphosphate + N-Acetyl-L-glutamate 5-phosphate in the chloroplast. ATP:N-acetyl-L-glutamate 5-phosphotransferase (EC 2.7.2.8), encoded by NAGK.
- NADP+ + Orthophosphate + H+, proton + N-Acetyl-L-glutamate 5-semialdehyde ⇌ NADPH + N-Acetyl-L-glutamate 5-phosphate in the chloroplast. N-acetyl-L-glutamate-5-semialdehyde:NADP+ 5-oxidoreductase (phosphrylating) (EC 1.2.1.38), encoded by LOC101252029.
- [FA0705] CoA 2:0 [Acetyl coenzyme A] + Glutamate + H+, proton ⇌ CoA + N-Acetyl-L-glutamate in the chloroplast. acetyl-CoA:L-glutamate N-acetyltransferase (EC 2.3.1.1), encoded by AT2G37500 or NAGS2 or NAGS1.
- alpha-Ketoglutarate, 2-Oxoglutarate + H+, proton + N-Acetylornithine ⇌ Glutamate + N-Acetyl-L-glutamate 5-semialdehyde in the chloroplast. N2-Acetyl-L-ornithine:2-oxoglutarate aminotransferase (EC 2.6.1.11), encoded by NAOAT.
- Adenosine 5-triphosphate + Ammonia + Glutamate → Adenosine 5-diphosphate + Orthophosphate + Glutamine + H+, proton in the chloroplast. Gln synthetase (EC 6.3.1.2), encoded by GS2 or lcl_NC_015438.3_prot_NP_001310598.1_1679 or lcl_NC_015438.3_prot_NP_001310599.1_1678 or lcl_NC_015441.3_prot_NP_001309987.1_767 or lcl_NC_015442.3_prot_XP_004240034.1_1785 or lcl_NC_015442.3_prot_XP_025887016.1_1786 or lcl_NC_015448.3_prot_NP_001306784.1_681.
- H2O, water + 2 Adenosine 5-triphosphate + Glutamine + Bicarbonate → 2 Adenosine 5-diphosphate + Orthophosphate + Glutamate + 2 H+, proton + Carbamoyl phosphate in the chloroplast. CBP synthase (EC 6.3.5.5), encoded by lcl_NC_015443.3_prot_XP_004241264.3_2746 and CARA.

Genes: AS, lcl_NC_015441.3_prot_NP_001316165.1_2324, LOC101246902, OTC, ASS, LOC101265059, NAOAT, NAGK, LOC101252029, lcl_NC_015443.3_prot_XP_004241264.3_2746, CARA, GS2, lcl_NC_015438.3_prot_NP_001310598.1_1679, lcl_NC_015438.3_prot_NP_001310599.1_1678, lcl_NC_015441.3_prot_NP_001309987.1_767, lcl_NC_015442.3_prot_XP_004240034.1_1785, lcl_NC_015442.3_prot_XP_025887016.1_1786, lcl_NC_015448.3_prot_NP_001306784.1_681, AT2G37500, NAGS2, NAGS1